One subsystem of AGORA2 Escherichia coli B171, a genome-scale metabolic model of Escherichia coli B171, version 2.01: 25 reactions and 41 genes.

1. aconitase (half-reaction A, Citrate hydro-lyase), EC 4.2.1.3
   Citrate <=> cis-Aconitate + Water  (cytosol)
   Genes: ECB171_RS14410 or (ECB171_RS01110 and ECB171_RS01110)
   MetaNetX MNXR443

2. aconitase (half-reaction B, Isocitrate hydro-lyase), EC 4.2.1.3
   cis-Aconitate + Water <=> Isocitrate  (cytosol)
   Genes: ECB171_RS14410 or (ECB171_RS01110 and ECB171_RS01110)
   MetaNetX MNXR30609

3. isocitrate dehydrogenase NAD irreversible
   Isocitrate + Nicotinamide adenine dinucleotide => 2-Oxoglutarate + Carbon dioxide + Nicotinamide adenine dinucleotide - reduced  (cytosol)

4. isocitrate dehydrogenase (NADP), EC 1.1.1.42
   Isocitrate + Nicotinamide adenine dinucleotide phosphate <=> 2-Oxoglutarate + Carbon dioxide + Nicotinamide adenine dinucleotide phosphate - reduced  (cytosol)

5. 2-oxoglutarate dehydrogenase, EC 1.2.4.2
   2-Oxoglutarate + proton + Thiamine diphosphate => 3-Carboxy-1-hydroxypropyl-ThPP + Carbon dioxide  (cytosol)
   Genes: ECB171_RS18845
   MetaNetX MNXR70375

6. 3-Carboxy-1-hydroxypropyl-ThPP:lipoamide, EC 1.2.4.2
   3-Carboxy-1-hydroxypropyl-ThPP + lipoamide <=> S-Succinyldihydrolipoamide + Thiamine diphosphate  (cytosol)
   Genes: ECB171_RS18845
   MetaNetX MNXR79613

7. Isocitrate lyase, EC 4.1.3.1
   Isocitrate => glyoxylate + Succinate  (cytosol)
   Genes: ECB171_RS05975 or WP_000857856.1
   MetaNetX MNXR31733

8. succinate dehydrogenase, EC 1.3.5.2
   Flavin adenine dinucleotide oxidized + Succinate <=> Flavin adenine dinucleotide reduced + Fumarate  (cytosol)
   Genes: ECB171_RS18865 or ECB171_RS18860 or (unknown gene and (ECB171_RS18850 or ECB171_RS18395) and (ECB171_RS05720 or WP_000775540.1 or ECB171_RS18855 or ECB171_RS18400)) or (ECB171_RS18385 or WP_001299198.1) or WP_001192991.1 or (WP_000208757.1 or ECB171_RS18390)
   MetaNetX MNXR82874

9. fumarate reductase, EC 1.3.99.1
   Fumarate + Menaquinol 8 => Menaquinone 8 + Succinate  (cytosol)
   Genes: (ECB171_RS18855 or WP_000775540.1 or ECB171_RS05720 or ECB171_RS18400) or (ECB171_RS18865 and unknown gene and ECB171_RS18860 and (WP_001299198.1 or ECB171_RS18385) and WP_001192991.1 and (ECB171_RS18390 or WP_000208757.1)) or ((ECB171_RS18395 or ECB171_RS18850) and (ECB171_RS18400 or WP_000775540.1 or ECB171_RS18855 or ECB171_RS05720))
   MetaNetX MNXR26704

10. Malate dehydrogenase (menaquinone 8 as acceptor), EC 1.1.5.4
   L-malate + Menaquinone 8 => Menaquinol 8 + Oxaloacetate  (cytosol)
   Genes: ECB171_RS08525 or WP_000758063.1
   MetaNetX MNXR26688

11. Malate Dehydrogenase, EC 1.1.1.299, 1.1.1.37
   L-malate + Nicotinamide adenine dinucleotide <=> proton + Nicotinamide adenine dinucleotide - reduced + Oxaloacetate  (cytosol)
   Genes: (ECB171_RS19295 or WP_001300179.1) or (WP_001300179.1 or ECB171_RS19295)
   Rhea 21435; KEGG R00342; MetaNetX MNXR101439

12. ITP oxaloacetate carboxy lyase adding ITP phosphoenolpyruvate forming, irreversible
   ITP(3-) + Oxaloacetate => Carbon dioxide + IDP(3-) + Phosphoenolpyruvate  (cytosol)
   Genes: ECB171_RS24760 or WP_000050117.1

13. Oxaloacetate synthase, reversible, EC 2.3.3.1, 2.3.3.3, 4.1.3.7
   Citrate + Coenzyme A + proton <=> Acetyl-CoA + Water + Oxaloacetate  (cytosol)
   Genes: ECB171_RS18880 or (WP_000082846.1 or ECB171_RS20655)
   MetaNetX MNXR1298

14. phosphoenolpyruvate carboxykinase, EC 4.1.1.49
   ATP + Oxaloacetate => ADP + Carbon dioxide + Phosphoenolpyruvate  (cytosol)
   Genes: ECB171_RS07350

15. succinate dehydrogenase (irreversible), EC 1.3.5.2
   Ubiquinone-8 + Succinate => Fumarate + Ubiquinol-8  (cytosol)
   Genes: (ECB171_RS18400 or WP_000775540.1 or ECB171_RS05720 or ECB171_RS18855) or ((WP_000208757.1 or ECB171_RS18390) and WP_001192991.1 and ECB171_RS18860 and (ECB171_RS18385 or WP_001299198.1) and unknown gene and ECB171_RS18865) or ((ECB171_RS18850 or ECB171_RS18395) and (WP_000775540.1 or ECB171_RS05720 or ECB171_RS18855 or ECB171_RS18400))
   MetaNetX MNXR69008

16. fumarate reductase, EC 1.3.99.1
   2-Demethylmenaquinol 8 + Fumarate => 2-Demethylmenaquinone 8 + Succinate  (cytosol)
   Genes: (ECB171_RS18400 or ECB171_RS05720 or WP_000775540.1 or ECB171_RS18855) or (ECB171_RS18860 and (WP_001299198.1 or ECB171_RS18385) and unknown gene and ECB171_RS18865 and (WP_000208757.1 or ECB171_RS18390) and WP_001192991.1) or ((ECB171_RS18855 or WP_000775540.1 or ECB171_RS05720 or ECB171_RS18400) and (ECB171_RS18850 or ECB171_RS18395))
   MetaNetX MNXR69006

17. succinyl-CoA synthetase (ADP-forming), EC 6.2.1.5
   ATP + Coenzyme A + Succinate <=> ADP + hydrogenphosphate + Succinyl-CoA  (cytosol)
   Genes: ECB171_RS18830 and ECB171_RS18835
   MetaNetX MNXR4958

18. succinyl-CoA:enzyme N6-(dihydrolipoyl)lysine S-succinyltransferase, irreversible
   dihydrolipoamide + Succinyl-CoA => S-Succinyldihydrolipoamide + Coenzyme A  (cytosol)
   Genes: ECB171_RS18840

19. fumarate reductase, EC 1.3.99.1
   Fumarate + Ubiquinol-8 => Ubiquinone-8 + Succinate  (cytosol)

20. Fumarase, EC 4.2.1.2
   Fumarate + Water <=> L-malate  (cytosol)
   Genes: ECB171_RS02440 or (WP_000066681.1 or ECB171_RS06925) or ECB171_RS02435 or WP_000066628.1
   Rhea 12463; KEGG R01082; MetaNetX MNXR99705

21. (S)-Malate:FAD oxidoreductase, irreversible
   Flavin adenine dinucleotide oxidized + L-malate => Flavin adenine dinucleotide reduced + Oxaloacetate  (cytosol)
   Genes: WP_000758063.1 or ECB171_RS08525

22. Malate dehydrogenase (ubiquinone 8 as acceptor), EC 1.1.5.4
   L-malate + Ubiquinone-8 => Oxaloacetate + Ubiquinol-8  (cytosol)
   Genes: WP_000758063.1 or ECB171_RS08525
   MetaNetX MNXR69427

23. malic enzyme (NAD), EC 1.1.1.38
   L-malate + Nicotinamide adenine dinucleotide => Carbon dioxide + Nicotinamide adenine dinucleotide - reduced + Pyruvate  (cytosol)
   Genes: ECB171_RS01860 or WP_000433449.1
   MetaNetX MNXR3470

24. Citrate Lyase, EC 4.1.3.6
   Citrate => Acetate + Oxaloacetate  (cytosol)
   Genes: ECB171_RS12735 or ECB171_RS12740 or ECB171_RS12730
   Rhea 10763; KEGG R00362; MetaNetX MNXR96731

25. succinate dehyrdogenase, EC 1.3.99.1
   Flavin adenine dinucleotide reduced + Ubiquinone-8 <=> Flavin adenine dinucleotide oxidized + Ubiquinol-8  (cytosol)
   Genes: ((ECB171_RS05720 or WP_000775540.1 or ECB171_RS18855 or ECB171_RS18400) and (ECB171_RS18850 or ECB171_RS18395)) or ECB171_RS18865 or ECB171_RS18860
   MetaNetX MNXR84240

Genes: ECB171_RS18845, ECB171_RS14410, ECB171_RS01110, ECB171_RS12735, ECB171_RS12740, ECB171_RS12730, ECB171_RS18855, WP_000775540.1, ECB171_RS05720, ECB171_RS18400, ECB171_RS18865, ECB171_RS18860, WP_001299198.1, ECB171_RS18385, WP_001192991.1, ECB171_RS18390, WP_000208757.1, ECB171_RS18395, ECB171_RS18850, ECB171_RS02440, WP_000066681.1, ECB171_RS06925, ECB171_RS02435, WP_000066628.1, ECB171_RS05975, WP_000857856.1, WP_000758063.1, ECB171_RS08525, ECB171_RS19295, WP_001300179.1, ECB171_RS01860, WP_000433449.1, ECB171_RS24760, WP_000050117.1, ECB171_RS18880, WP_000082846.1, ECB171_RS20655, ECB171_RS07350, ECB171_RS18830, ECB171_RS18835, ECB171_RS18840

Subsystem: Citric acid cycle